Cardiolipin Biosynthesis CL(a-13:0/a-15:0/i-16:0/17:0) (SMP0590877)

Organism: Rattus norvegicus
Category: Metabolite Pathway / Metabolic
Propagated by homology from SMP0360575

Summary:
Cardiolipin (CL) is an important component of the inner mitochondrial membrane where it constitutes about 20% of the total lipid composition. It is essential for the optimal function of numerous enzymes that are involved in mitochondrial energy metabolism (Wikipedia). Cardiolipin biosynthesis occurs mainly in the mitochondria, but there also exists an alternative synthesis route for CDP-diacylglycerol that takes place in the endoplasmic reticulum. This second route may supplement this pathway. All membrane-localized enzymes are coloured dark green in the image. First, dihydroxyacetone phosphate (or glycerone phosphate) from glycolysis is used by the cytosolic enzyme glycerol-3-phosphate dehydrogenase [NAD(+)] to synthesize sn-glycerol 3-phosphate. Second, the mitochondrial outer membrane enzyme glycerol-3-phosphate acyltransferase esterifies an acyl-group to the sn-1 position of sn-glycerol 3-phosphate to form 1-acyl-sn-glycerol 3-phosphate (lysophosphatidic acid or LPA). Third, the enzyme 1-acyl-sn-glycerol-3-phosphate acyltransferase converts LPA into phosphatidic acid (PA or 1,2-diacyl-sn-glycerol 3-phosphate) by esterifying an acyl-group to the sn-2 position of the glycerol backbone. PA is then transferred to the inner mitochondrial membrane to continue cardiolipin synthesis. Fourth, magnesium-dependent phosphatidate cytidylyltransferase catalyzes the conversion of PA into CDP-diacylglycerol. Fifth, CDP-diacylglycerol--glycerol-3-phosphate 3-phosphatidyltransferase synthesizes phosphatidylglycerophosphate (PGP). Sixth, phosphatidylglycerophosphatase and protein-tyrosine phosphatase dephosphorylates PGP to form phosphatidylglycerol (PG). Last, cardiolipin synthase catalyzes the synthesis of cardiolipin by transferring a phosphatidyl group from a second CDP-diacylglycerol to PG. It requires a divalent metal cation cofactor.

References:
PMID 15057822, PMID 22673903, PMID 15489334, PMID 15632090